One subsystem of AGORA2 Staphylococcus aureus M0536, a genome-scale metabolic model of Staphylococcus aureus M0536, version 2.01: 6 reactions and 5 genes.

1. Dimethylallyltranstransferase, EC 2.5.1.1
   Dimethylallyl diphosphate + Isopentenyl diphosphate -> Geranyl diphosphate + Diphosphate  (cytosol)
   Genes: unknown gene and U1Q_RS11305 and unknown genes
   Rhea 22411; KEGG R01658; MetaNetX MNXR97512

2. Geranyltranstransferase, EC 2.5.1.10
   Geranyl diphosphate + Isopentenyl diphosphate -> Farnesyl diphosphate + Diphosphate  (cytosol)
   Genes: unknown genes and U1Q_RS11305 and unknown gene
   Rhea 19364; KEGG R02003; MetaNetX MNXR99634

3. farnesyl-diphosphate:farnesyl-diphosphate farnesyltransferase (4,4-diapophytoene forming)
   2 Farnesyl diphosphate -> Dehydrosqualene + 2 Diphosphate  (cytosol)
   Genes: U1Q_RS16475
   MetaNetX MNXR67183

4. Farnesyltranstransferase, EC 2.5.1.29
   Farnesyl diphosphate + Isopentenyl diphosphate -> 2-trans,6-trans,10-trans-geranylgeranyl diphosphate(3-) + Diphosphate  (cytosol)
   Genes: U1Q_RS11050 or U1Q_RS11060
   MetaNetX MNXR55435

5. Farnesyltranstransferase (Trans, Trans, Cis-Geranylgeranyl Diphosphate-Generating), EC 2.5.1.-
   Farnesyl diphosphate + Isopentenyl diphosphate -> Diphosphate + trans,trans,cis-Geranylgeranyl diphosphate  (cytosol)
   Genes: U1Q_RS10025
   MetaNetX MNXR99666

6. (R)-Mevalonate:NADP+ Oxidoreductase (Coa Acylating), EC 1.1.1.34
   CoA + (R)-mevalonate + 2 NADP+ <-> 2 H+ + Hydroxymethylglutaryl-CoA + 2 NADPH  (cytosol)
   MetaNetX MNXR2981

Genes: U1Q_RS11305, U1Q_RS16475, U1Q_RS11050, U1Q_RS11060, U1Q_RS10025

Subsystem: Cholesterol metabolism